Organism: Mus musculus
Category: Metabolite Pathway / Metabolic

## Reactions among these elements
1. Dihydroxyacetone phosphate + NADH => Glycerol 3-phosphate + NAD; catalyst: Glycerol-3-phosphate dehydrogenase [NAD(+)], cytoplasmic (Gpd1)
2. Tetracosanoyl-CoA   + Glycerol 3-phosphate => Coenzyme A + LysoPA(24:0/0:0); catalyst: Glycerol-3-phosphate acyltransferase (Gpam)
3. LysoPA(24:0/0:0) + Tetradecanoyl-CoA  => Coenzyme A + PA(24:0/14:0); catalyst: 1-Acyl-sn-glycerol-3-phosphate acyltransferase
4. PA(24:0/14:0) + Water => DG(24:0/14:0/0:0) + Phosphate; catalyst: Phosphatidate phosphatase
5. DG(24:0/14:0/0:0) + Nervonoyl-CoA => TG(24:0/14:0/24:1(15Z)) + Coenzyme A; catalyst: Diacylglycerol O-acyltransferase

## Proteins
Glycerol-3-phosphate dehydrogenase [NAD(+)], cytoplasmic (Gpd1, P13707)

## Metabolites
Coenzyme A; DG(24:0/14:0/0:0); Dihydroxyacetone phosphate; Glycerol 3-phosphate; Hydrogen Ion; LysoPA(24:0/0:0); NAD; NADH; Nervonoyl-CoA; PA(24:0/14:0); Phosphate; Tetracosanoyl-CoA  ; Tetradecanoyl-CoA ; TG(24:0/14:0/24:1(15Z)); Water

## Description
A triglyceride (TG, triacylglycerol, TAG, or triacylglyceride) is an ester derived from glycerol and three fatty acids. Triglycerides are the main constituents of body fat in humans and other animals, as well as vegetable fat. They are also present in the blood to enable the bidirectional transference of adipose fat and blood glucose from the liver, and are a major component of human skin oils. (Wikipedia) De novo biosynthesis of triglycerides is also known as the phosphatidic acid pathway, and it is mainly associated with the liver and adipose tissue. All membrane-localized enzymes are coloured dark green in the image. First, dihydroxyacetone phosphate (or glycerone phosphate) from glycolysis is used by the cytosolic enzyme glycerol-3-phosphate dehydrogenase [NAD(+)] to synthesize sn-glycerol 3-phosphate. Second, the mitochondrial outer membrane enzyme glycerol-3-phosphate acyltransferase esterifies an acyl-group to the sn-1 position of sn-glycerol 3-phosphate to form 1-acyl-sn-glycerol 3-phosphate (lysophosphatidic acid or LPA). The next three steps are localized to the endoplasmic reticulum membrane. The enzyme 1-acyl-sn-glycerol-3-phosphate acyltransferase converts LPA into phosphatidic acid (1,2-diacyl-sn-glycerol 3-phosphate) by esterifying an acyl-group to the sn-2 position of the glycerol backbone. Next, magnesium-dependent phosphatidate phosphatase catalyzes the conversion of phosphatidic acid into diacylglycerol. Last, the enzyme diacylglycerol O-acyltransferase synthesizes triacylglycerol from diacylglycerol and a fatty acyl-CoA.

## References
PMID 3027100, PMID 3755721, PMID 3015943, PMID 1721057, PMID 16682971, PMID 16141072, PMID 9299423, PMID 14656967, PMID 15367102, PMID 11792863, PMID 11138012, PMID 9789033

Pathway: De Novo Triacylglycerol Biosynthesis TG(24:0/14:0/24:1(15Z)) (SMP0134437)